Alanine, aspartate and glutamate metabolism in an organism or community that the file does not name
Subsystem of iDR741 (mbglab/DR_3C_analysis), a genome-scale metabolic model of an organism or community that the file does not name. It holds 16 reactions and 23 genes.
The model file names no subsystems; reactions are grouped by the subsystem or pathway that their identifiers have in BiGG, VMH, KEGG or MetaCyc, so a group may be only a fragment of its pathway.

reaction | equation | compartment | EC | gene rule | PMID
Succinate-semialdehyde:NADP+ oxidoreductase | H2O + NADP + 4-Oxobutanoate => NADPH + Succinate + 2 H+ | cytosol | 1.2.1.79, 1.2.1.16 | DR_RS13595 | -
L-Alanine:glyoxylate aminotransferase | L-Alanine + Glyoxalate <=> Pyruvate + Glycine | cytosol | 2.6.1.44 | DR_RS06940 | -
L-Alanine:NAD+ oxidoreductase (deaminating) | H2O + NAD + L-Alanine <=> NADH + NH3 + Pyruvate + H+ | cytosol | 1.4.1.1 | DR_RS09700 | -
Succinate-semialdehyde:NAD+ oxidoreductase | H2O + NAD + 4-Oxobutanoate => NADH + Succinate + 2 H+ | cytosol | 1.2.1.16, 1.2.1.24 | DR_RS15320 | -
Carbon-dioxide:ammonia ligase (ADP-forming,carbamate-phosphorylating) | H2O + 2 ATP + CO2 + NH3 => 2 ADP + Phosphate + 3 H+ + Carbamoylphosphate | cytosol | 6.3.4.16 | DR_RS08040 | -
L-Asparagine amidohydrolase | H2O + L-Asparagine => NH3 + L-Aspartate | cytosol | 3.5.1.38, 3.5.1.1 | DR_RS12105 | -
L-Aspartate:2-oxoglutarate aminotransferase | 2-Oxoglutarate + L-Aspartate <=> L-Glutamate + Oxaloacetate | cytosol | 2.6.1.1 | DR_RS05310 or (DR_RS09135 and DR_RS03235 and DR_RS04340 and DR_RS03495) | -
L-glutamine:D-fructose-6-phosphate isomerase (deaminating) | L-Glutamine + D-fructose-6-phosphate <=> L-Glutamate + D-Glucosamine phosphate | cytosol | 2.6.1.16 | DR_RS01570 | -
L-Glutamate:NAD+ oxidoreductase (deaminating) | H2O + NAD + L-Glutamate <=> NADH + NH3 + 2-Oxoglutarate + H+ | cytosol | 1.4.1.4, 1.4.1.2, 1.4.1.3 | DR_RS05060 | -
L-Glutamate:NADP+ oxidoreductase (deaminating) | H2O + NADP + L-Glutamate <=> NADPH + NH3 + 2-Oxoglutarate + H+ | cytosol | 1.4.1.4, 1.4.1.3 | DR_RS00940 or DR_RS00935 or DR_RS05060 | -
L-Glutamate:NADP+ oxidoreductase (transaminating) | NADP + 2 L-Glutamate <=> NADPH + 2-Oxoglutarate + L-Glutamine + H+ | cytosol | 1.4.1.13 | DR_RS00935 and DR_RS00940 | -
L-Glutamine amidohydrolase | H2O + L-Glutamine => NH3 + L-Glutamate | cytosol | 6.3.5.4, 3.5.1.38, 3.5.1.2, 6.3.5.5 | DR_RS03480 or DR_RS03560 | -
L-Glutamate:ammonia ligase (ADP-forming) | ATP + NH3 + L-Glutamate => ADP + Phosphate + L-Glutamine + H+ | cytosol | 6.3.1.2 | DR_RS02330 or DR_RS10425 | -
(S)-1-pyrroline-5-carboxylate:NADP+ oxidoreductase | 2 H2O + NADP + 1-Pyrroline-5-carboxylate <=> NADPH + L-Glutamate + H+ | cytosol | 1.5.1.12 | DR_RS13725 and DR_RS04200 | -
L-Citrulline:L-aspartate ligase (AMP-forming) | ATP + L-Aspartate + Citrulline => PPi + AMP + 2 H+ + L-Argininosuccinate | cytosol | 6.3.4.5 | DR_RS03510 | -
2-(Nomega-L-arginino)succinate arginine-lyase (fumarate-forming) | L-Argininosuccinate <=> L-Arginine + Fumarate | cytosol | 4.3.2.1 | DR_RS03530 | -